Pathway: Metabolic pathways - Nostoc sp. UHCC 0702 (part 2 of 4)
KEGG pathway nosu01100
Organism: Nostoc sp. UHCC 0702 (Prokaryotes > Bacteria > Cyanobacteriota > Nostoc)
Derived from the reference map by orthology, which does not show that the pathway is active here.
Only part of this genome's gene assignments is listed here.

Valine/isoleucine biosynthesis, pyruvate => valine / 2-oxobutanoate => isoleucine (module M00019, partly present):
3) 3-Hydroxy-3-methyl-2-oxobutanoic acid => (R)-2,3-Dihydroxy-3-methylbutanoate. (R)-2,3-Dihydroxy-3-methylbutanoate + NADP+ <=> 3-Hydroxy-3-methyl-2-oxobutanoic acid + NADPH + H+ (R04440, EC 1.1.1.86). Catalysed by ketol-acid reductoisomerase: ilvC.
* Alternative to steps 2-3: (S)-2-Acetolactate => (R)-2,3-Dihydroxy-3-methylbutanoate. (R)-2,3-Dihydroxy-3-methylbutanoate + NADP+ <=> (S)-2-Acetolactate + NADPH + H+ (R04439, EC 1.1.1.86). Catalysed by ketol-acid reductoisomerase: ilvC.
4) (R)-2,3-Dihydroxy-3-methylbutanoate <=> 3-Methyl-2-oxobutanoic acid. (R)-2,3-Dihydroxy-3-methylbutanoate <=> 3-Methyl-2-oxobutanoic acid + H2O (R04441, EC 4.2.1.9). Catalysed by dihydroxy-acid dehydratase: ilvD (JYQ62_11145), ilvD (JYQ62_27880).
5) 3-Methyl-2-oxobutanoic acid <=> L-Valine. Reaction R01214.
6) New starting compound: 2-Oxobutanoate <=> (S)-2-Aceto-2-hydroxybutanoate. Pyruvate + 2-Oxobutanoate <=> (S)-2-Aceto-2-hydroxybutanoate + CO2 (R08648, EC 2.2.1.6). Catalysed by acetolactate synthase I/III small subunit: ilvN.
7) (S)-2-Aceto-2-hydroxybutanoate <=> (R)-3-Hydroxy-3-methyl-2-oxopentanoate (R05069, EC 1.1.1.86). Catalysed by ketol-acid reductoisomerase: ilvC.
8) (R)-3-Hydroxy-3-methyl-2-oxopentanoate => (R)-2,3-Dihydroxy-3-methylpentanoate. (R)-2,3-Dihydroxy-3-methylpentanoate + NADP+ <=> (R)-3-Hydroxy-3-methyl-2-oxopentanoate + NADPH + H+ (R05068, EC 1.1.1.86). Catalysed by ketol-acid reductoisomerase: ilvC.
9) (R)-2,3-Dihydroxy-3-methylpentanoate <=> (S)-3-Methyl-2-oxopentanoic acid. (R)-2,3-Dihydroxy-3-methylpentanoate <=> (S)-3-Methyl-2-oxopentanoic acid + H2O (R05070, EC 4.2.1.9). Catalysed by dihydroxy-acid dehydratase: ilvD.
10) (S)-3-Methyl-2-oxopentanoic acid <=> L-Isoleucine. Reaction R02199.

Reductive pentose phosphate cycle (Calvin cycle) (module M00165, partly present):
1) CO2 + D-Ribulose 1,5-bisphosphate <=> 3-Phospho-D-glycerate. D-Ribulose 1,5-bisphosphate + CO2 + H2O <=> 2 3-Phospho-D-glycerate (R00024, EC 4.1.1.39). Catalysed by ribulose-bisphosphate carboxylase large chain: JYQ62_20985.
2) 3-Phospho-D-glycerate <=> 3-Phospho-D-glyceroyl phosphate. Reaction R01512.
3) 3-Phospho-D-glyceroyl phosphate <=> D-Glyceraldehyde 3-phosphate. D-Glyceraldehyde 3-phosphate + Orthophosphate + NAD+ <=> 3-Phospho-D-glyceroyl phosphate + NADH + H+ (R01061, EC 1.2.1.12). Catalysed by glyceraldehyde 3-phosphate dehydrogenase (phosphorylating): gap (JYQ62_31340).
4) D-Glyceraldehyde 3-phosphate <=> Glycerone phosphate. Reaction R01015.
5) D-Glyceraldehyde 3-phosphate + Glycerone phosphate <=> D-Fructose 1,6-bisphosphate. D-Fructose 1,6-bisphosphate <=> Glycerone phosphate + D-Glyceraldehyde 3-phosphate (R01068, EC 4.1.2.13). Catalysed by fructose-bisphosphate aldolase, class II: fba (JYQ62_31990); fructose-bisphosphate aldolase, class I: JYQ62_01625.
6) D-Fructose 1,6-bisphosphate <=> D-Fructose 6-phosphate. D-Fructose 1,6-bisphosphate + H2O <=> D-Fructose 6-phosphate + Orthophosphate (R00762, EC 3.1.3.11). Catalysed by fructose-1,6-bisphosphatase I: fbp (JYQ62_27860); fructose-1,6-bisphosphatase II / sedoheptulose-1,7-bisphosphatase: glpX (JYQ62_12895).
7) D-Fructose 6-phosphate + D-Glyceraldehyde 3-phosphate <=> D-Erythrose 4-phosphate + D-Xylulose 5-phosphate. Reaction R01067.
8) D-Erythrose 4-phosphate + Glycerone phosphate <=> Sedoheptulose 1,7-bisphosphate. Sedoheptulose 1,7-bisphosphate <=> Glycerone phosphate + D-Erythrose 4-phosphate (R01829, EC 4.1.2.13). Catalysed by fructose-bisphosphate aldolase, class II: fba; fructose-bisphosphate aldolase, class I: JYQ62_01625.
9) From the product of step 7: D-Erythrose 4-phosphate + D-Fructose 6-phosphate <=> Sedoheptulose 7-phosphate + D-Glyceraldehyde 3-phosphate. Reaction R08575.
10) From the product of step 8: Sedoheptulose 1,7-bisphosphate <=> Sedoheptulose 7-phosphate. Sedoheptulose 1,7-bisphosphate + H2O <=> Sedoheptulose 7-phosphate + Orthophosphate (R01845, EC 3.1.3.11, 3.1.3.37). Catalysed by fructose-1,6-bisphosphatase II / sedoheptulose-1,7-bisphosphatase: glpX.
11) Sedoheptulose 7-phosphate + D-Glyceraldehyde 3-phosphate <=> D-Ribose 5-phosphate + D-Xylulose 5-phosphate. Reaction R01641.
12) D-Ribose 5-phosphate <=> D-Ribulose 5-phosphate (R01056, EC 5.3.1.6). Catalysed by ribose 5-phosphate isomerase A: rpiA (JYQ62_01165).
13) From the product of step 11: D-Xylulose 5-phosphate <=> D-Ribulose 5-phosphate. D-Ribulose 5-phosphate <=> D-Xylulose 5-phosphate (R01529, EC 5.1.3.1). Catalysed by ribulose-phosphate 3-epimerase: JYQ62_13350.
14) D-Ribulose 5-phosphate <=> D-Ribulose 1,5-bisphosphate. Reaction R01523.

Histidine biosynthesis, PRPP => histidine (module M00026, partly present):
1) 5-Phospho-alpha-D-ribose 1-diphosphate <=> 1-(5-Phospho-D-ribosyl)-ATP. Reaction R01071.
2) 1-(5-Phospho-D-ribosyl)-ATP <=> Phosphoribosyl-AMP. Reaction R04035.
3) Phosphoribosyl-AMP <=> 5-(5-Phospho-D-ribosylaminoformimino)-1-(5-phosphoribosyl)-imidazole-4-carboxamide. Reaction R04037.
4) 5-(5-Phospho-D-ribosylaminoformimino)-1-(5-phosphoribosyl)-imidazole-4-carboxamide <=> N-(5'-Phospho-D-1'-ribulosylformimino)-5-amino-1-(5''-phospho-D-ribosyl)-4-imidazolecarboxamide (R04640, EC 5.3.1.16). Catalysed by phosphoribosylformimino-5-aminoimidazole carboxamide ribotide isomerase: hisA (JYQ62_35890).
5) N-(5'-Phospho-D-1'-ribulosylformimino)-5-amino-1-(5''-phospho-D-ribosyl)-4-imidazolecarboxamide <=> D-erythro-1-(Imidazol-4-yl)glycerol 3-phosphate. N-(5'-Phospho-D-1'-ribulosylformimino)-5-amino-1-(5''-phospho-D-ribosyl)-4-imidazolecarboxamide + L-Glutamine <=> D-erythro-1-(Imidazol-4-yl)glycerol 3-phosphate + 1-(5'-Phosphoribosyl)-5-amino-4-imidazolecarboxamide + L-Glutamate (R04558, EC 4.3.2.10). Catalysed by imidazole glycerol-phosphate synthase subunit HisF: hisF (JYQ62_14215); imidazole glycerol-phosphate synthase subunit HisH: hisH (JYQ62_08730).
6) D-erythro-1-(Imidazol-4-yl)glycerol 3-phosphate <=> 3-(Imidazol-4-yl)-2-oxopropyl phosphate. D-erythro-1-(Imidazol-4-yl)glycerol 3-phosphate <=> 3-(Imidazol-4-yl)-2-oxopropyl phosphate + H2O (R03457, EC 4.2.1.19). Catalysed by imidazoleglycerol-phosphate dehydratase: hisB (JYQ62_15140).
7) 3-(Imidazol-4-yl)-2-oxopropyl phosphate <=> L-Histidinol phosphate. L-Histidinol phosphate + 2-Oxoglutarate <=> 3-(Imidazol-4-yl)-2-oxopropyl phosphate + L-Glutamate (R03243, EC 2.6.1.9). Catalysed by histidinol-phosphate aminotransferase: JYQ62_34905.
8) L-Histidinol phosphate <=> L-Histidinol. Reaction R03013.
9) L-Histidinol <=> L-Histidinal. L-Histidinol + NAD+ <=> L-Histidinal + NADH + H+ (R03012, EC 1.1.1.23). Catalysed by histidinol dehydrogenase: hisD (JYQ62_13140), hisD (JYQ62_15335).
10) L-Histidinal <=> L-Histidine. L-Histidinal + H2O + NAD+ <=> L-Histidine + NADH + H+ (R01163, EC 1.1.1.23). Catalysed by histidinol dehydrogenase: hisD.

Pimeloyl-ACP biosynthesis, BioC-BioH pathway, malonyl-ACP => pimeloyl-ACP (module M00572, partly present):
1) Malonyl-[acyl-carrier protein] <=> Malonyl-[acp] methyl ester. Reaction R09543.
2) Malonyl-[acp] methyl ester <=> 3-Ketoglutaryl-[acp] methyl ester. Reaction R10115.
3) 3-Ketoglutaryl-[acp] methyl ester <=> 3-Hydroxyglutaryl-[acp] methyl ester. 3-Ketoglutaryl-[acp] methyl ester + NADPH + H+ <=> 3-Hydroxyglutaryl-[acp] methyl ester + NADP+ (R10116, EC 1.1.1.100). Catalysed by 3-oxoacyl-[acyl-carrier protein] reductase: fabG, JYQ62_18840, JYQ62_22875.
4) 3-Hydroxyglutaryl-[acp] methyl ester <=> Enoylglutaryl-[acp] methyl ester. 3-Hydroxyglutaryl-[acp] methyl ester <=> Enoylglutaryl-[acp] methyl ester + H2O (R10117, EC 4.2.1.59). Catalysed by 3-hydroxyacyl-[acyl-carrier-protein] dehydratase: fabZ.
5) Enoylglutaryl-[acp] methyl ester <=> Glutaryl-[acp] methyl ester. Enoylglutaryl-[acp] methyl ester + NADPH + H+ <=> Glutaryl-[acp] methyl ester + NADP+ (R10118, EC 1.3.1.10). Catalysed by enoyl-[acyl-carrier protein] reductase I: fabI.
6) Glutaryl-[acp] methyl ester <=> 3-Ketopimeloyl-[acp] methyl ester. Reaction R10119.
7) 3-Ketopimeloyl-[acp] methyl ester <=> 3-Hydroxypimeloyl-[acp] methyl ester. 3-Ketopimeloyl-[acp] methyl ester + NADPH + H+ <=> 3-Hydroxypimeloyl-[acp] methyl ester + NADP+ (R10120, EC 1.1.1.100). Catalysed by 3-oxoacyl-[acyl-carrier protein] reductase: fabG, JYQ62_18840, JYQ62_22875.
8) 3-Hydroxypimeloyl-[acp] methyl ester <=> Enoylpimeloyl-[acp] methyl ester. 3-Hydroxypimeloyl-[acp] methyl ester <=> Enoylpimeloyl-[acp] methyl ester + H2O (R10121, EC 4.2.1.59). Catalysed by 3-hydroxyacyl-[acyl-carrier-protein] dehydratase: fabZ.
9) Enoylpimeloyl-[acp] methyl ester <=> Pimeloyl-[acyl-carrier protein] methyl ester. Enoylpimeloyl-[acp] methyl ester + NADPH + H+ <=> Pimeloyl-[acyl-carrier protein] methyl ester + NADP+ (R10122, EC 1.3.1.10). Catalysed by enoyl-[acyl-carrier protein] reductase I: fabI.
10) Pimeloyl-[acyl-carrier protein] methyl ester <=> Pimeloyl-[acyl-carrier protein]. Reaction R09725.

Pentose phosphate pathway (Pentose phosphate cycle) (module M00004, partly present):
1) beta-D-Glucose 6-phosphate <=> D-Glucono-1,5-lactone 6-phosphate. Reaction R02736 or R10907.
2) D-Glucono-1,5-lactone 6-phosphate <=> 6-Phospho-D-gluconate. D-Glucono-1,5-lactone 6-phosphate + H2O <=> 6-Phospho-D-gluconate (R02035, EC 3.1.1.31). Catalysed by 6-phosphogluconolactonase: pgl (JYQ62_21595).
3) 6-Phospho-D-gluconate <=> D-Ribulose 5-phosphate. 6-Phospho-D-gluconate + NADP+ <=> D-Ribulose 5-phosphate + CO2 + NADPH + H+ (R01528, EC 1.1.1.44). Catalysed by 6-phosphogluconate dehydrogenase: gnd (JYQ62_18600), gnd (JYQ62_19430), gndA (JYQ62_34355). Alternatively: 6-Phospho-D-gluconate + NAD+ <=> D-Ribulose 5-phosphate + CO2 + NADH + H+ (R10221, EC 1.1.1.343). Catalysed by 6-phosphogluconate dehydrogenase: gnd, gndA.
4) D-Ribulose 5-phosphate <=> D-Xylulose 5-phosphate. Reaction R01529 (JYQ62_13350), as in step 13 of module M00165.
5) From the product of step 3: D-Ribulose 5-phosphate <=> D-Ribose 5-phosphate. Reaction R01056 (rpiA), as in step 12 of module M00165.
6) D-Ribose 5-phosphate + D-Xylulose 5-phosphate <=> Sedoheptulose 7-phosphate + D-Glyceraldehyde 3-phosphate. Reaction R01641.
7) Sedoheptulose 7-phosphate + D-Glyceraldehyde 3-phosphate <=> D-Erythrose 4-phosphate + D-Fructose 6-phosphate. Reaction R08575.
8) D-Erythrose 4-phosphate + D-Xylulose 5-phosphate <=> D-Fructose 6-phosphate + D-Glyceraldehyde 3-phosphate. Reaction R01067.
9) D-Fructose 6-phosphate <=> alpha-D-Glucose 6-phosphate. Reaction R13199.
10) alpha-D-Glucose 6-phosphate <=> beta-D-Glucose 6-phosphate. Reaction R02739.

Shikimate pathway, phosphoenolpyruvate + erythrose-4P => chorismate (module M00022, partly present):
1) Phosphoenolpyruvate + D-Erythrose 4-phosphate <=> 2-Dehydro-3-deoxy-D-arabino-heptonate 7-phosphate. Phosphoenolpyruvate + D-Erythrose 4-phosphate + H2O <=> 2-Dehydro-3-deoxy-D-arabino-heptonate 7-phosphate + Orthophosphate (R01826, EC 2.5.1.54). Catalysed by 3-deoxy-7-phosphoheptulonate synthase: aroF (JYQ62_15675), aroF (JYQ62_20275), aroF (JYQ62_22545).
2) 2-Dehydro-3-deoxy-D-arabino-heptonate 7-phosphate <=> 3-Dehydroquinate. Reaction R03083.
3) 3-Dehydroquinate <=> 3-Dehydroshikimate. 3-Dehydroquinate <=> 3-Dehydroshikimate + H2O (R03084, EC 4.2.1.10). Catalysed by 3-dehydroquinate dehydratase II: aroQ (JYQ62_03145).
4) 3-Dehydroshikimate <=> Shikimate. Reaction R02413.
5) Shikimate <=> Shikimate 3-phosphate. Reaction R02412.
6) Shikimate 3-phosphate <=> 5-O-(1-Carboxyvinyl)-3-phosphoshikimate. Phosphoenolpyruvate + Shikimate 3-phosphate <=> Orthophosphate + 5-O-(1-Carboxyvinyl)-3-phosphoshikimate (R03460, EC 2.5.1.19). Catalysed by 3-phosphoshikimate 1-carboxyvinyltransferase: aroA (JYQ62_21535).
7) 5-O-(1-Carboxyvinyl)-3-phosphoshikimate <=> Chorismate. 5-O-(1-Carboxyvinyl)-3-phosphoshikimate <=> Chorismate + Orthophosphate (R01714, EC 4.2.3.5). Catalysed by chorismate synthase: aroC (JYQ62_12660).

Guanine ribonucleotide biosynthesis, IMP => GDP,GTP (module M00050, partly present):
1) IMP <=> Xanthosine 5'-phosphate. Reaction R01130.
2) Xanthosine 5'-phosphate <=> GMP. ATP + Xanthosine 5'-phosphate + Ammonia <=> AMP + Diphosphate + GMP (R01230, EC 6.3.5.2). Catalysed by GMP synthase (glutamine-hydrolysing): guaA (JYQ62_17095). Alternatively: ATP + Xanthosine 5'-phosphate + L-Glutamine + H2O <=> AMP + Diphosphate + GMP + L-Glutamate (R01231, EC 6.3.5.2). Catalysed by GMP synthase (glutamine-hydrolysing): guaA.
3) GMP <=> GDP. ATP + GMP <=> ADP + GDP (R00332, EC 2.7.4.8). Catalysed by guanylate kinase: gmk (JYQ62_13840).
4) GDP <=> GTP. ATP + GDP <=> ADP + GTP (R00330, EC 2.7.4.6). Catalysed by nucleoside-diphosphate kinase: ndk (JYQ62_36575).

Deoxyribonucleotide biosynthesis, ADP/GDP/CDP/UDP => dATP/dGTP/dCTP/dUTP (module M00053, partly present):
1) ADP <=> dADP. Reaction R02017.
2) dADP <=> dATP. ATP + dADP <=> ADP + dATP (R01137, EC 2.7.4.6). Catalysed by nucleoside-diphosphate kinase: ndk.
3) New starting compound: GDP <=> dGDP. Reaction R02019.
4) dGDP <=> dGTP. ATP + dGDP <=> ADP + dGTP (R01857, EC 2.7.4.6). Catalysed by nucleoside-diphosphate kinase: ndk.
5) New starting compound: CDP <=> dCDP. Reaction R02024.
6) dCDP <=> dCTP. ATP + dCDP <=> ADP + dCTP (R02326, EC 2.7.4.6). Catalysed by nucleoside-diphosphate kinase: ndk.
7) New starting compound: UDP <=> dUDP. Reaction R02018.
8) dUDP <=> dUTP. ATP + dUDP <=> ADP + dUTP (R02331, EC 2.7.4.6). Catalysed by nucleoside-diphosphate kinase: ndk.

Biotin biosynthesis, pimeloyl-ACP/CoA => biotin (module M00123, partly present):
1) Pimeloyl-[acyl-carrier protein] <=> 8-Amino-7-oxononanoate. Pimeloyl-[acyl-carrier protein] + L-Alanine <=> 8-Amino-7-oxononanoate + Acyl-carrier protein + CO2 (R10124, EC 2.3.1.47). Catalysed by 8-amino-7-oxononanoate synthase: bioF (JYQ62_04025).
2) New starting compound: Pimeloyl-CoA <=> 8-Amino-7-oxononanoate. Pimeloyl-CoA + L-Alanine <=> 8-Amino-7-oxononanoate + CoA + CO2 (R03210, EC 2.3.1.47). Catalysed by 8-amino-7-oxononanoate synthase: bioF.
3) 8-Amino-7-oxononanoate <=> 7,8-Diaminononanoate. Reaction R03231.
4) 7,8-Diaminononanoate <=> Dethiobiotin. ATP + 7,8-Diaminononanoate + CO2 <=> ADP + Orthophosphate + Dethiobiotin (R03182, EC 6.3.3.3). Catalysed by dethiobiotin synthetase: bioD (JYQ62_06420).
5) Dethiobiotin <=> Biotin. Dethiobiotin + Sulfur donor + 2 S-Adenosyl-L-methionine + 2 e- + 2 H+ <=> Biotin + 2 L-Methionine + 2 5'-Deoxyadenosine (R01078, EC 2.8.1.6). Catalysed by biotin synthase: bioB (JYQ62_05390).

Pyrimidine deoxyribonucleotide biosynthesis, UDP => dTTP (module M00938, partly present):
1) UDP <=> dUDP. Reaction R02018.
2) dUDP <=> dUTP. Reaction R02331 (ndk), as in step 8 of module M00053.
3) dUTP <=> dUMP. Reaction R02100.
4) dUMP <=> dTMP. 5,10-Methylenetetrahydrofolate + dUMP + NADPH + H+ <=> Tetrahydrofolate + dTMP + NADP+ (R06613, EC 2.1.1.148). Catalysed by thymidylate synthase (FAD): thyX (JYQ62_21560).
5) dTMP <=> dTDP. ATP + dTMP <=> ADP + dTDP (R02094, EC 2.7.4.9). Catalysed by dTMP kinase: JYQ62_15385.
6) dTDP <=> dTTP. ATP + dTDP <=> ADP + dTTP (R02093, EC 2.7.4.6). Catalysed by nucleoside-diphosphate kinase: ndk.

Adenine ribonucleotide degradation, AMP => Urate (module M00958, partly present):
1) AMP <=> IMP. Reaction R00181.
2) IMP <=> Inosine. IMP + H2O <=> Inosine + Orthophosphate (R01126, EC 3.1.3.5). Catalysed by 5'/3'-nucleotidase: surE (JYQ62_00445), surE (JYQ62_15610); 5'-nucleotidase / UDP-sugar diphosphatase: JYQ62_10975.
3) From the substrate of step 1: AMP <=> Adenosine. AMP + H2O <=> Adenosine + Orthophosphate (R00183, EC 3.1.3.5). Catalysed by 5'/3'-nucleotidase: surE; 5'-nucleotidase / UDP-sugar diphosphatase: JYQ62_10975.
4) Adenosine <=> Inosine. Adenosine + H2O <=> Inosine + Ammonia (R01560, EC 3.5.4.4). Catalysed by adenosine deaminase: JYQ62_35230; purine-nucleoside/S-methyl-5'-thioadenosine phosphorylase / adenosine deaminase: pgeF (JYQ62_12565).
5) Inosine <=> Hypoxanthine. Inosine + Orthophosphate <=> Hypoxanthine + alpha-D-Ribose 1-phosphate (R01863, EC 2.4.2.1). Catalysed by purine-nucleoside/S-methyl-5'-thioadenosine phosphorylase / adenosine deaminase: pgeF.
6) Hypoxanthine <=> Xanthine. Reaction R01768 or R01769.
7) Xanthine <=> Urate. Reaction R02103 or R02107.

Phenylalanine biosynthesis, chorismate => phenylpyruvate => phenylalanine (module M00024, partly present):
1) Chorismate <=> Prephenate (R01715, EC 5.4.99.5). Catalysed by chorismate mutase: aroH (JYQ62_07150).
2) Prephenate <=> Phenylpyruvate. Prephenate <=> Phenylpyruvate + H2O + CO2 (R01373, EC 4.2.1.51). Catalysed by prephenate dehydratase: pheA (JYQ62_36850).
3) Phenylpyruvate <=> L-Phenylalanine. L-Phenylalanine + 2-Oxoglutarate <=> Phenylpyruvate + L-Glutamate (R00694, EC 2.6.1.9). Catalysed by histidinol-phosphate aminotransferase: JYQ62_34905.

Tyrosine biosynthesis, chorismate => HPP => tyrosine (module M00025, partly present):
1) Chorismate <=> Prephenate. Reaction R01715 (aroH), as in step 1 of module M00024.
2) Prephenate <=> 3-(4-Hydroxyphenyl)pyruvate. Prephenate + NAD+ <=> 3-(4-Hydroxyphenyl)pyruvate + CO2 + NADH + H+ (R01728, EC 1.3.1.12). Catalysed by prephenate dehydrogenase: tyrA (JYQ62_15705), tyrA (JYQ62_22585).
3) 3-(4-Hydroxyphenyl)pyruvate <=> L-Tyrosine. L-Tyrosine + 2-Oxoglutarate <=> 3-(4-Hydroxyphenyl)pyruvate + L-Glutamate (R00734, EC 2.6.1.9). Catalysed by histidinol-phosphate aminotransferase: JYQ62_34905.

GABA (gamma-Aminobutyrate) shunt (module M00027, partly present):
1) L-Glutamate <=> 4-Aminobutanoate. Reaction R00261.
2) 4-Aminobutanoate <=> Succinate semialdehyde. 4-Aminobutanoate + 2-Oxoglutarate <=> Succinate semialdehyde + L-Glutamate (R01648, EC 2.6.1.19). Catalysed by 4-aminobutyrate aminotransferase: JYQ62_33420.
3) Succinate semialdehyde <=> Succinate. Succinate semialdehyde + NAD+ + H2O <=> Succinate + NADH + H+ (R00713, EC 1.2.1.16). Catalysed by succinate-semialdehyde dehydrogenase / glutarate-semialdehyde dehydrogenase: JYQ62_09015. Alternatively: Succinate semialdehyde + NADP+ + H2O <=> Succinate + NADPH + H+ (R00714, EC 1.2.1.16, 1.2.1.79). Catalysed by succinate-semialdehyde dehydrogenase / glutarate-semialdehyde dehydrogenase: JYQ62_09015.

Threonine biosynthesis, aspartate => homoserine => threonine (module M00018, partly present):
1) L-Aspartate <=> 4-Phospho-L-aspartate. Reaction R00480.
2) 4-Phospho-L-aspartate <=> L-Aspartate 4-semialdehyde. L-Aspartate 4-semialdehyde + Orthophosphate + NADP+ <=> 4-Phospho-L-aspartate + NADPH + H+ (R02291, EC 1.2.1.11). Catalysed by aspartate-semialdehyde dehydrogenase: JYQ62_28335.
3) L-Aspartate 4-semialdehyde <=> L-Homoserine. Reaction R01773 or R01775.
4) L-Homoserine <=> O-Phospho-L-homoserine. ATP + L-Homoserine <=> ADP + O-Phospho-L-homoserine (R01771, EC 2.7.1.39). Catalysed by homoserine kinase: JYQ62_01345.
5) O-Phospho-L-homoserine <=> L-Threonine. O-Phospho-L-homoserine + H2O <=> L-Threonine + Orthophosphate (R01466, EC 4.2.3.1). Catalysed by threonine synthase: JYQ62_22365.

Isoleucine biosynthesis, pyruvate => 2-oxobutanoate (module M00535, partly present):
1) Pyruvate <=> (R)-2-Methylmalate. Reaction R07399.
2) (R)-2-Methylmalate <=> 2-Methylmaleate. (R)-2-Methylmalate <=> 2-Methylmaleate + H2O (R03896, EC 4.2.1.35). Catalysed by 3-isopropylmalate/(R)-2-methylmalate dehydratase large subunit: leuC; 3-isopropylmalate/(R)-2-methylmalate dehydratase small subunit: leuD.
3) 2-Methylmaleate <=> D-erythro-3-Methylmalate. 2-Methylmaleate + H2O <=> D-erythro-3-Methylmalate (R03898, EC 4.2.1.35). Catalysed by 3-isopropylmalate/(R)-2-methylmalate dehydratase large subunit: leuC; 3-isopropylmalate/(R)-2-methylmalate dehydratase small subunit: leuD.
4) D-erythro-3-Methylmalate <=> 2-Oxobutanoate. 2-Oxobutanoate + CO2 + NADH + H+ <=> D-erythro-3-Methylmalate + NAD+ (R00994, EC 1.1.1.85). Catalysed by 3-isopropylmalate dehydrogenase: leuB.

Methionine degradation (module M00035, partly present):
1) L-Methionine <=> S-Adenosyl-L-methionine. Reaction R00177.
2) S-Adenosyl-L-methionine <=> S-Adenosyl-L-homocysteine. S-Adenosyl-L-methionine + DNA cytosine <=> S-Adenosyl-L-homocysteine + 5-Methylcytosine in DNA (R04858, EC 2.1.1.37). Catalysed by DNA (cytosine-5)-methyltransferase 1: JYQ62_35475.
3) S-Adenosyl-L-homocysteine <=> L-Homocysteine. Reaction R00192.
4) L-Serine + L-Homocysteine <=> L-Cystathionine. L-Serine + L-Homocysteine <=> L-Cystathionine + H2O (R01290, EC 4.2.1.22). Catalysed by cystathionine beta-synthase: JYQ62_21865.

Guanine ribonucleotide degradation, GMP => Urate (module M00959, partly present):
1) GMP <=> Guanosine. GMP + H2O <=> Guanosine + Orthophosphate (R01227, EC 3.1.3.5). Catalysed by 5'/3'-nucleotidase: surE; 5'-nucleotidase / UDP-sugar diphosphatase: JYQ62_10975.
2) Guanosine <=> Guanine. Guanosine + Orthophosphate <=> Guanine + alpha-D-Ribose 1-phosphate (R02147, EC 2.4.2.1). Catalysed by purine-nucleoside/S-methyl-5'-thioadenosine phosphorylase / adenosine deaminase: pgeF.
3) Guanine <=> Xanthine. Reaction R01676.
4) Xanthine <=> Urate. Reaction R02103 or R02107.

Further reactions:
* Acetyl-CoA <=> Malonyl-CoA. ATP + Acetyl-CoA + HCO3- <=> ADP + Orthophosphate + Malonyl-CoA (R00742, EC 6.4.1.2). Catalysed by acetyl-CoA carboxylase, biotin carboxylase subunit: accC (JYQ62_02795); acetyl-CoA carboxylase biotin carboxyl carrier protein: accB (JYQ62_02380).
* Succinate <=> Fumarate. Quinone + Succinate <=> Hydroquinone + Fumarate (R02164, EC 1.3.5.1). Catalysed by succinate dehydrogenase flavoprotein subunit: JYQ62_31355; succinate dehydrogenase iron-sulfur subunit: JYQ62_02825.
* Malonyl-CoA + Acyl-carrier protein <=> Malonyl-[acyl-carrier protein]. Malonyl-CoA + Acyl-carrier protein <=> CoA + Malonyl-[acyl-carrier protein] (R01626, EC 2.3.1.39). Catalysed by [acyl-carrier-protein] S-malonyltransferase: fabD (JYQ62_00945).
* Succinate <=> Succinyl-CoA. ATP + Succinate + CoA <=> ADP + Orthophosphate + Succinyl-CoA (R00405, EC 6.2.1.5). Catalysed by succinyl-CoA synthetase beta subunit: JYQ62_33620.
* 2-Oxoglutarate + Acetyl-CoA <=> (R)-2-Hydroxybutane-1,2,4-tricarboxylate. Acetyl-CoA + H2O + 2-Oxoglutarate <=> (R)-2-Hydroxybutane-1,2,4-tricarboxylate + CoA (R00271, EC 2.3.3.14). Catalysed by homocitrate synthase NifV: nifV (JYQ62_02335), nifV (JYQ62_04545).
* 5'-Methylthioadenosine <=> S-Methyl-5-thio-D-ribose 1-phosphate. 5'-Methylthioadenosine + Orthophosphate <=> Adenine + S-Methyl-5-thio-D-ribose 1-phosphate (R01402, EC 2.4.2.28). Catalysed by purine-nucleoside/S-methyl-5'-thioadenosine phosphorylase / adenosine deaminase: pgeF.
* S-Methyl-5-thio-D-ribose 1-phosphate <=> S-Methyl-5-thio-D-ribulose 1-phosphate (R04420, EC 5.3.1.23). Catalysed by methylthioribose-1-phosphate isomerase: mtnA (JYQ62_02580).
* S-Methyl-5-thio-D-ribulose 1-phosphate <=> 2,3-Diketo-5-methylthiopentyl-1-phosphate. S-Methyl-5-thio-D-ribulose 1-phosphate <=> 2,3-Diketo-5-methylthiopentyl-1-phosphate + H2O (R07392, EC 4.2.1.109). Catalysed by methylthioribulose-1-phosphate dehydratase: mtnB (JYQ62_18655).
* Uroporphyrinogen III <=> Precorrin 2. 2 S-Adenosyl-L-methionine + Uroporphyrinogen III <=> 2 S-Adenosyl-L-homocysteine + Precorrin 2 (R03194, EC 2.1.1.107). Catalysed by uroporphyrin-III C-methyltransferase: cobA (JYQ62_04725).
* Cobalt-factor III <=> Cobalt-precorrin 4. S-Adenosyl-L-methionine + Cobalt-factor III + Reduced acceptor <=> S-Adenosyl-L-homocysteine + Cobalt-precorrin 4 + Acceptor (R11580, EC 2.1.1.272). Catalysed by cobalt-precorrin 5A hydrolase / cobalt-factor III methyltransferase / precorrin-3B C17-methyltransferase: cobJ (JYQ62_16240).
* Cobalt-precorrin 4 <=> Cobalt-precorrin 5A. Cobalt-precorrin 4 + S-Adenosyl-L-methionine <=> Cobalt-precorrin 5A + S-Adenosyl-L-homocysteine (R05810, EC 2.1.1.271). Catalysed by precorrin-4/cobalt-precorrin-4 C11-methyltransferase: cobM (JYQ62_26440).
* Cobalt-precorrin 5A <=> Cobalt-precorrin 5B. Cobalt-precorrin 5A + H2O <=> Cobalt-precorrin 5B + Acetaldehyde (R07772, EC 3.7.1.12). Catalysed by cobalt-precorrin 5A hydrolase / cobalt-factor III methyltransferase / precorrin-3B C17-methyltransferase: cobJ.
* Cobalt-dihydro-precorrin 6 <=> Cobalt-precorrin 7. Cobalt-dihydro-precorrin 6 + S-Adenosyl-L-methionine <=> Cobalt-precorrin 7 + S-Adenosyl-L-homocysteine + CO2 (R07774, EC 2.1.1.196). Catalysed by precorrin-6B C5,15-methyltransferase / cobalt-precorrin-6B C5,C15-methyltransferase: cbiE (JYQ62_03830).
* Cobalt-precorrin 7 <=> Cobalt-precorrin 8. Cobalt-precorrin 7 + S-Adenosyl-L-methionine <=> Cobalt-precorrin 8 + S-Adenosyl-L-homocysteine (R07775, EC 2.1.1.289). Catalysed by precorrin-6B C5,15-methyltransferase / cobalt-precorrin-6B C5,C15-methyltransferase: cbiE.
* Cobalt-precorrin 8 <=> Cobyrinate (R05814, EC 5.4.99.60). Catalysed by precorrin-8X/cobalt-precorrin-8 methylmutase: JYQ62_19970.
* 5-Phosphoribosylamine <=> 5'-Phosphoribosylglycinamide. ATP + 5-Phosphoribosylamine + Glycine <=> ADP + Orthophosphate + 5'-Phosphoribosylglycinamide (R04144, EC 6.3.4.13). Catalysed by phosphoribosylamine---glycine ligase: purD (JYQ62_35080).
* 5'-Phosphoribosyl-N-formylglycinamide <=> 2-(Formamido)-N1-(5'-phosphoribosyl)acetamidine. ATP + 5'-Phosphoribosyl-N-formylglycinamide + L-Glutamine + H2O <=> ADP + Orthophosphate + 2-(Formamido)-N1-(5'-phosphoribosyl)acetamidine + L-Glutamate (R04463, EC 6.3.5.3). Catalysed by phosphoribosylformylglycinamidine synthase subunit PurS: purS (JYQ62_01480); phosphoribosylformylglycinamidine synthase subunit PurQ / glutaminase: purQ (JYQ62_01475); phosphoribosylformylglycinamidine synthase subunit PurL: purL (JYQ62_29110).
* 5-Carboxyamino-1-(5-phospho-D-ribosyl)imidazole <=> 1-(5-Phospho-D-ribosyl)-5-amino-4-imidazolecarboxylate (R07405, EC 5.4.99.18). Catalysed by 5-(carboxyamino)imidazole ribonucleotide mutase: purE (JYQ62_18985).
* 1-(5'-Phosphoribosyl)-5-amino-4-imidazolecarboxamide <=> 1-(5'-Phosphoribosyl)-5-formamido-4-imidazolecarboxamide. 10-Formyltetrahydrofolate + 1-(5'-Phosphoribosyl)-5-amino-4-imidazolecarboxamide <=> Tetrahydrofolate + 1-(5'-Phosphoribosyl)-5-formamido-4-imidazolecarboxamide (R04560, EC 2.1.2.3). Catalysed by phosphoribosylaminoimidazolecarboxamide formyltransferase / IMP cyclohydrolase: purH (JYQ62_05455).
* 1-(5'-Phosphoribosyl)-5-formamido-4-imidazolecarboxamide <=> IMP. IMP + H2O <=> 1-(5'-Phosphoribosyl)-5-formamido-4-imidazolecarboxamide (R01127, EC 3.5.4.10). Catalysed by phosphoribosylaminoimidazolecarboxamide formyltransferase / IMP cyclohydrolase: purH.
* 15-cis-Phytoene <=> 15,9'-dicis-Phytofluene. 15-cis-Phytoene + Plastoquinone <=> 15,9'-dicis-Phytofluene + Plastoquinol (R09653, EC 1.3.5.5). Catalysed by 15-cis-phytoene desaturase: pds (JYQ62_36030).
* 15,9'-dicis-Phytofluene <=> 9,15,9'-tricis-zeta-Carotene. 15,9'-dicis-Phytofluene + Plastoquinone <=> 9,15,9'-tricis-zeta-Carotene + Plastoquinol (R09654, EC 1.3.5.5). Catalysed by 15-cis-phytoene desaturase: pds.
* 9,9'-dicis-zeta-Carotene <=> 7,9,9'-tricis-Neurosporene. 9,9'-dicis-zeta-Carotene + Quinone <=> 7,9,9'-tricis-Neurosporene + Hydroquinone (R09656, EC 1.3.5.6). Catalysed by zeta-carotene desaturase: zds (JYQ62_05250).
* 7,9,9'-tricis-Neurosporene <=> 7,9,7',9'-tetracis-Lycopene. 7,9,9'-tricis-Neurosporene + Quinone <=> 7,9,7',9'-tetracis-Lycopene + Hydroquinone (R09658, EC 1.3.5.6). Catalysed by zeta-carotene desaturase: zds.
* 7,9,7',9'-tetracis-Lycopene <=> Lycopene (R07512, EC 5.2.1.13). Catalysed by prolycopene isomerase: crtH (JYQ62_15755).
* all-trans-Phytofluene <=> all-trans-zeta-Carotene. all-trans-Phytofluene + Acceptor <=> all-trans-zeta-Carotene + Reduced acceptor (R04787, EC 1.3.5.5). Catalysed by 15-cis-phytoene desaturase: pds.
